Lactobacillus helveticus strain Lh 23 (Tjmoutinho/Lactobacillus): Vitamin B6 metabolism
Organism: Lactobacillus helveticus
6 reactions and 3 genes.
The model file names no subsystems; reactions are grouped by the subsystem or pathway that their identifiers have in BiGG, VMH, KEGG or MetaCyc, so a group may be only a fragment of its pathway.

1. D-erythrose 4-phosphate:NAD+ oxidoreductase (rxn01331_c), EC 1.2.1.72
   H2O + NAD + D-Erythrose4-phosphate => NADH + 2 H+ + 4-Phosphoerythronate  (cytosol)
   Genes: 1587__SBML_DOTSBML_DOT__peg.2445

2. ATP:pyridoxal 5'-phosphotransferase (rxn00124_c), EC 2.7.1.35
   ATP + Pyridoxal <=> ADP + Pyridoxal phosphate + H+  (cytosol)
   Genes: 1587__SBML_DOTSBML_DOT__peg.596

3. ATP:pyridoxine 5'-phosphotransferase (rxn01396_c), EC 2.7.1.-, 2.7.1.35
   ATP + Pyridoxol <=> ADP + H+ + Pyridoxine phosphate  (cytosol)
   Genes: 1587__SBML_DOTSBML_DOT__peg.596

4. ATP:pyridoxal 5'-phosphotransferase (rxn01807_c), EC 2.7.1.35
   ATP + PM <=> ADP + H+ + Pyridoxamine phosphate  (cytosol)
   Genes: 1587__SBML_DOTSBML_DOT__peg.596

5. O-Phospho-4-hydroxy-L-threonine:2-oxoglutarate aminotransferase (rxn03445_c), EC 2.6.1.52
   2-Oxoglutarate + 4-(Phosphonooxy)-threonine <=> L-Glutamate + 2-Oxo-3-hydroxy-4-phosphobutanoate  (cytosol)
   Genes: 1587__SBML_DOTSBML_DOT__peg.1668

6. Pyridoxal 5-phosphate synthase (rxn05144_c)
   L-Glutamine + Glyceraldehyde3-phosphate + D-Ribulose5-phosphate => 3 H2O + Phosphate + Pyridoxal phosphate + L-Glutamate + H+  (cytosol)